One subsystem of AGORA2 Pseudomonas putida S16, a genome-scale metabolic model of Pseudomonas putida S16, version 2.01: 355 reactions (part 2 of 2).
Reactions are grouped by the subsystem they have in other AGORA2 strains.

177. Glycyl-L-phenylalanine transport via ABC system, periplasmatic
   ATP [cytoplasm] + Glycylphenylalanine [periplasm] + Water [cytoplasm] -> ADP [cytoplasm] + Glycylphenylalanine [cytoplasm] + proton [cytoplasm] + hydrogenphosphate [cytoplasm]

178. Glycylproline diffusion extracellular to periplasm
   Glycylproline [extracellular] <-> Glycylproline [periplasm]

179. Glycyl-L-proline transport via ABC system, periplasmatic
   ATP [cytoplasm] + Glycylproline [periplasm] + Water [cytoplasm] -> ADP [cytoplasm] + Glycylproline [cytoplasm] + proton [cytoplasm] + hydrogenphosphate [cytoplasm]

180. Glycyl-L-tyrosine diffusion extracellular to periplasm
   Glycyl-L-tyrosine [extracellular] <-> Glycyl-L-tyrosine [periplasm]

181. Glycyl-L-tyrosine transport via ABC system, periplasmatic
   ATP [cytoplasm] + Glycyl-L-tyrosine [periplasm] + Water [cytoplasm] -> ADP [cytoplasm] + Glycyl-L-tyrosine [cytoplasm] + proton [cytoplasm] + hydrogenphosphate [cytoplasm]

182. Glycine diffusion extracellular to periplasm
   Glycine [extracellular] <-> Glycine [periplasm]

183. Glycine Reversible Transport via Proton Symport, periplasmatic
   Glycine [periplasm] + proton [periplasm] <-> Glycine [cytoplasm] + proton [cytoplasm]

184. Water diffusion extracellular to periplasm
   Water [extracellular] <-> Water [periplasm]

185. H2O Transport via Diffusion, periplasmatic
   Water [periplasm] <-> Water [cytoplasm]

186. Hexadecanoate (n-C16:0) diffusion extracellular to periplasm
   Hexadecanoate (n-C16:0) [extracellular] <-> Hexadecanoate (n-C16:0) [periplasm]

187. Hexadecanoate transport via proton symport, periplasmatic
   proton [periplasm] + Hexadecanoate (n-C16:0) [periplasm] -> proton [cytoplasm] + Hexadecanoate (n-C16:0) [cytoplasm]

188. hexanesulfonate diffusion extracellular to periplasm
   hexanesulfonate [extracellular] <-> hexanesulfonate [periplasm]

189. hexanesulfonate transport via ABC system, periplasmatic
   ATP [cytoplasm] + Water [cytoplasm] + hexanesulfonate [periplasm] -> ADP [cytoplasm] + proton [cytoplasm] + hexanesulfonate [cytoplasm] + hydrogenphosphate [cytoplasm]

190. Mercury (Hg+2) ABC transporter, periplasmatic
   ATP [cytoplasm] + Water [cytoplasm] + Hg2+ [cytoplasm] -> ADP [cytoplasm] + proton [cytoplasm] + Hg2+ [periplasm] + hydrogenphosphate [cytoplasm]

191. Hg2+ diffusion extracellular to periplasm
   Hg2+ [extracellular] <-> Hg2+ [periplasm]

192. L-histidine diffusion extracellular to periplasm
   L-histidine [extracellular] <-> L-histidine [periplasm]

193. Transport of L-Histidine by Y+ Transporter, periplasmatic
   L-histidine [cytoplasm] <-> L-histidine [periplasm]

194. L-histidine transport via ABC system, periplasmatic, EC 3.6.3.21
   ATP [cytoplasm] + Water [cytoplasm] + L-histidine [periplasm] -> ADP [cytoplasm] + proton [cytoplasm] + L-histidine [cytoplasm] + hydrogenphosphate [cytoplasm]

195. L histidine transport in via proton symport, periplasmatic
   proton [periplasm] + L-histidine [periplasm] -> proton [cytoplasm] + L-histidine [cytoplasm]

196. Hypoxanthine diffusion extracellular to periplasm
   Hypoxanthine [extracellular] <-> Hypoxanthine [periplasm]

197. Hypoxanthine Transport, periplasmatic
   Hypoxanthine [periplasm] <-> Hypoxanthine [cytoplasm]

198. proton diffusion extracellular to periplasm
   proton [extracellular] <-> proton [periplasm]

199. L-isoleucine diffusion extracellular to periplasm
   L-isoleucine [extracellular] <-> L-isoleucine [periplasm]

200. L-isoleucine transport via ABC system, periplasmatic
   ATP [cytoplasm] + Water [cytoplasm] + L-isoleucine [periplasm] -> ADP [cytoplasm] + proton [cytoplasm] + L-isoleucine [cytoplasm] + hydrogenphosphate [cytoplasm]

201. L-isoleucine reversible transport via proton symport, periplasmatic
   proton [periplasm] + L-isoleucine [periplasm] <-> proton [cytoplasm] + L-isoleucine [cytoplasm]

202. Transport of L-Isoleucine  via Sodium Symport, periplasmatic
   L-isoleucine [periplasm] + Sodium [periplasm] -> L-isoleucine [cytoplasm] + Sodium [cytoplasm]

203. Isethionic acid diffusion extracellular to periplasm
   Isethionic acid [extracellular] <-> Isethionic acid [periplasm]

204. isethionate transport via ABC system, periplasmatic
   ATP [cytoplasm] + Water [cytoplasm] + Isethionic acid [periplasm] -> ADP [cytoplasm] + proton [cytoplasm] + Isethionic acid [cytoplasm] + hydrogenphosphate [cytoplasm]

205. Isovalerate, 3-Methylbutanoate diffusion extracellular to periplasm
   Isovalerate, 3-Methylbutanoate [extracellular] <-> Isovalerate, 3-Methylbutanoate [periplasm]

206. Isovalerate transport via proton symport, periplasmatic
   proton [periplasm] + Isovalerate, 3-Methylbutanoate [periplasm] <-> proton [cytoplasm] + Isovalerate, 3-Methylbutanoate [cytoplasm]

207. D-lactate diffusion extracellular to periplasm
   D-lactate [extracellular] <-> D-lactate [periplasm]

208. D-Lactate Transport via Proton Symport, periplasmatic
   proton [periplasm] + D-lactate [periplasm] <-> proton [cytoplasm] + D-lactate [cytoplasm]

209. L-lactate diffusion extracellular to periplasm
   L-lactate [extracellular] <-> L-lactate [periplasm]

210. L-Lactate Reversible Transport via Proton Symport, periplasmatic
   proton [periplasm] + L-lactate [periplasm] <-> proton [cytoplasm] + L-lactate [cytoplasm]

211. L-cysteate(1-) diffusion extracellular to periplasm
   L-cysteate(1-) [extracellular] <-> L-cysteate(1-) [periplasm]

212. L-cysteate transport via ABC system, periplasmatic
   L-cysteate(1-) [periplasm] + ATP [cytoplasm] + Water [cytoplasm] -> L-cysteate(1-) [cytoplasm] + ADP [cytoplasm] + proton [cytoplasm] + hydrogenphosphate [cytoplasm]

213. L-leucine diffusion extracellular to periplasm
   L-leucine [extracellular] <-> L-leucine [periplasm]

214. L-leucine transport via ABC system, periplasmatic
   ATP [cytoplasm] + Water [cytoplasm] + L-leucine [periplasm] -> ADP [cytoplasm] + proton [cytoplasm] + L-leucine [cytoplasm] + hydrogenphosphate [cytoplasm]

215. L-leucine reversible transport via proton symport, periplasmatic
   proton [periplasm] + L-leucine [periplasm] <-> proton [cytoplasm] + L-leucine [cytoplasm]

216. Transport of L-Leucine via Sodium Symport, periplasmatic
   L-leucine [periplasm] + Sodium [periplasm] -> L-leucine [cytoplasm] + Sodium [cytoplasm]

217. L-lysine diffusion extracellular to periplasm
   L-lysine [extracellular] <-> L-lysine [periplasm]

218. L-lysine reversible transport via proton symport, periplasmatic
   proton [periplasm] + L-lysine [periplasm] <-> proton [cytoplasm] + L-lysine [cytoplasm]

219. L-lysine transport out via proton antiport (cytoplasm to extracellular), periplasmatic
   proton [periplasm] + L-lysine [cytoplasm] -> proton [cytoplasm] + L-lysine [periplasm]

220. Maltose diffusion extracellular to periplasm
   Maltose [extracellular] <-> Maltose [periplasm]

221. maltose transport via PEP:Pyr PTS, periplasmatic
   Maltose [periplasm] + Phosphoenolpyruvate [cytoplasm] -> Maltose 6-phosphate [cytoplasm] + Pyruvate [cytoplasm]

222. (S)-malate(2-) diffusion extracellular to periplasm
   L-malate [extracellular] <-> L-malate [periplasm]

223. Malate transport via proton symport (2 H), periplasmatic
   2 proton [periplasm] + L-malate [periplasm] -> 2 proton [cytoplasm] + L-malate [cytoplasm]

224. L-malate reversible transport via proton symport, periplasmatic
   proton [periplasm] + L-malate [periplasm] <-> proton [cytoplasm] + L-malate [cytoplasm]

225. D-Mannose diffusion extracellular to periplasm
   D-Mannose [extracellular] <-> D-Mannose [periplasm]

226. D-mannose transport via PEP:Pyr PTS, periplasmatic
   D-Mannose [periplasm] + Phosphoenolpyruvate [cytoplasm] -> D-Mannose 6-phosphate [cytoplasm] + Pyruvate [cytoplasm]

227. methanol diffusion extracellular to periplasm
   methanol [extracellular] <-> methanol [periplasm]

228. Methanol Diffusion, periplasmatic
   methanol [periplasm] <-> methanol [cytoplasm]

229. L-methionyl-L-alanine diffusion extracellular to periplasm
   L-methionyl-L-alanine [extracellular] <-> L-methionyl-L-alanine [periplasm]

230. L-methionyl-L-alanine transport via ABC system, periplasmatic
   ATP [cytoplasm] + Water [cytoplasm] + L-methionyl-L-alanine [periplasm] -> ADP [cytoplasm] + proton [cytoplasm] + L-methionyl-L-alanine [cytoplasm] + hydrogenphosphate [cytoplasm]

231. L-methionine-R-sulfoxide diffusion extracellular to periplasm
   L-methionine-R-sulfoxide [extracellular] <-> L-methionine-R-sulfoxide [periplasm]

232. L-methionine R-oxide transport via ABC system, periplasmatic
   ATP [cytoplasm] + Water [cytoplasm] + L-methionine-R-sulfoxide [periplasm] -> ADP [cytoplasm] + proton [cytoplasm] + L-methionine-R-sulfoxide [cytoplasm] + hydrogenphosphate [cytoplasm]

233. L-Methionine Sulfoxide diffusion extracellular to periplasm
   L-Methionine Sulfoxide [extracellular] <-> L-Methionine Sulfoxide [periplasm]

234. L-methionine S-oxide transport via ABC system, periplasmatic
   ATP [cytoplasm] + Water [cytoplasm] + L-Methionine Sulfoxide [periplasm] -> ADP [cytoplasm] + proton [cytoplasm] + L-Methionine Sulfoxide [cytoplasm] + hydrogenphosphate [cytoplasm]

235. D-Methionine diffusion extracellular to periplasm
   D-Methionine [extracellular] <-> D-Methionine [periplasm]

236. D-methionine transport via ABC system, periplasmatic
   ATP [cytoplasm] + Water [cytoplasm] + D-Methionine [periplasm] -> ADP [cytoplasm] + proton [cytoplasm] + D-Methionine [cytoplasm] + hydrogenphosphate [cytoplasm]

237. L-methionine diffusion extracellular to periplasm
   L-methionine [extracellular] <-> L-methionine [periplasm]

238. L-methionine transport via ABC system, periplasmatic
   ATP [cytoplasm] + Water [cytoplasm] + L-methionine [periplasm] -> ADP [cytoplasm] + proton [cytoplasm] + L-methionine [cytoplasm] + hydrogenphosphate [cytoplasm]

239. magnesium diffusion extracellular to periplasm
   magnesium [extracellular] <-> magnesium [periplasm]

240. magnesium transport via ABC system, periplasmatic
   ATP [cytoplasm] + Water [cytoplasm] + magnesium [periplasm] -> ADP [cytoplasm] + proton [cytoplasm] + magnesium [cytoplasm] + hydrogenphosphate [cytoplasm]

241. magnesium transport in/out via permease (no H+), periplasmatic
   magnesium [cytoplasm] <-> magnesium [periplasm]

242. Menaquinone Secretion/ Uptake (Menaquinone 8), periplasmatic
   Menaquinone 8 [cytoplasm] <-> Menaquinone 8 [periplasm]

243. Menaquinone 8 diffusion extracellular to periplasm
   Menaquinone 8 [extracellular] <-> Menaquinone 8 [periplasm]

244. Mn2+ diffusion extracellular to periplasm
   Mn2+ [extracellular] <-> Mn2+ [periplasm]

245. manganese transport in via proton symport, periplasmatic
   proton [periplasm] + Mn2+ [periplasm] -> proton [cytoplasm] + Mn2+ [cytoplasm]

246. D-Mannitol diffusion extracellular to periplasm
   D-Mannitol [extracellular] <-> D-Mannitol [periplasm]

247. mannitol transport via PEP:Pyr PTS, periplasmatic
   D-Mannitol [periplasm] + Phosphoenolpyruvate [cytoplasm] -> D-Mannitol 1-phosphate [cytoplasm] + Pyruvate [cytoplasm]

248. 3-(n-Morpholino)Propanesulfonic Acid diffusion extracellular to periplasm
   3-(n-Morpholino)Propanesulfonic Acid [extracellular] <-> 3-(n-Morpholino)Propanesulfonic Acid [periplasm]

249. MOPS transport via ABC system, periplasmatic
   ATP [cytoplasm] + Water [cytoplasm] + 3-(n-Morpholino)Propanesulfonic Acid [periplasm] -> ADP [cytoplasm] + proton [cytoplasm] + 3-(n-Morpholino)Propanesulfonic Acid [cytoplasm] + hydrogenphosphate [cytoplasm]

250. methanesulfonate diffusion extracellular to periplasm
   methanesulfonate [extracellular] <-> methanesulfonate [periplasm]

251. methanesulfonate transport via ABC system (periplasm), periplasmatic
   ATP [cytoplasm] + Water [cytoplasm] + methanesulfonate [periplasm] -> ADP [cytoplasm] + proton [cytoplasm] + methanesulfonate [cytoplasm] + hydrogenphosphate [cytoplasm]

252. Sodium diffusion extracellular to periplasm
   Sodium [extracellular] <-> Sodium [periplasm]

253. Sodium Proton Antiporter (H:Na Is 1:1), periplasmatic
   proton [periplasm] + Sodium [cytoplasm] <-> proton [cytoplasm] + Sodium [periplasm]

254. Nitrosochloramphenicol diffusion extracellular to periplasm
   Nitrosochloramphenicol [extracellular] <-> Nitrosochloramphenicol [periplasm]

255. Nitrosochloramphenicol transport, reversible, hypothetical reaction, periplasmatic
   Nitrosochloramphenicol [periplasm] <-> Nitrosochloramphenicol [cytoplasm]

256. Transport of Ammonium ion, periplasmatic
   Ammonium [periplasm] <-> Ammonium [cytoplasm]

257. Ammonium diffusion extracellular to periplasm
   Ammonium [extracellular] <-> Ammonium [periplasm]

258. NMN diffusion extracellular to periplasm
   NMN [extracellular] <-> NMN [periplasm]

259. NMN permease, periplasmatic
   NMN [periplasm] -> NMN [cytoplasm]

260. Nitrite diffusion extracellular to periplasm
   Nitrite [extracellular] <-> Nitrite [periplasm]

261. nitrite transport in via proton symport, reversible, periplasmatic
   proton [periplasm] + Nitrite [periplasm] <-> proton [cytoplasm] + Nitrite [cytoplasm]

262. nitrate transport in via nitrite antiport, periplasmatic
   Nitrite [cytoplasm] + Nitrate [periplasm] -> Nitrite [periplasm] + Nitrate [cytoplasm]

263. Nitrate diffusion extracellular to periplasm
   Nitrate [extracellular] <-> Nitrate [periplasm]

264. nitrate transport via ABC system, periplasmatic, EC 3.6.3.26
   ATP [cytoplasm] + Water [cytoplasm] + Nitrate [periplasm] -> ADP [cytoplasm] + proton [cytoplasm] + Nitrate [cytoplasm] + hydrogenphosphate [cytoplasm]

265. nitrate transport in via proton symport, periplasmatic
   proton [periplasm] + Nitrate [periplasm] -> proton [cytoplasm] + Nitrate [cytoplasm]

266. Nitrazepam, Benzalin, Neozepam diffusion extracellular to periplasm
   Nitrazepam, Benzalin, Neozepam [extracellular] <-> Nitrazepam, Benzalin, Neozepam [periplasm]

267. Nitrazepam transport, reversible, hypothetical reaction, periplasmatic
   Nitrazepam, Benzalin, Neozepam [periplasm] <-> Nitrazepam, Benzalin, Neozepam [cytoplasm]

268. O2 transport in via diffusion, periplasmatic
   O2 [periplasm] -> O2 [cytoplasm]

269. O2 diffusion extracellular to periplasm
   O2 [extracellular] <-> O2 [periplasm]

270. octadecanoate (n-C18:0) diffusion extracellular to periplasm
   octadecanoate (n-C18:0) [extracellular] <-> octadecanoate (n-C18:0) [periplasm]

271. Octadecanoate transport via proton symport, periplasmatic
   proton [periplasm] + octadecanoate (n-C18:0) [periplasm] -> proton [cytoplasm] + octadecanoate (n-C18:0) [cytoplasm]

272. Oxalate secretion by diffusion, periplasmatic
   oxalate(2-) [cytoplasm] -> oxalate(2-) [periplasm]

273. oxalate(2-) diffusion extracellular to periplasm
   oxalate(2-) [extracellular] <-> oxalate(2-) [periplasm]

274. Lead diffusion extracellular to periplasm
   Lead [extracellular] <-> Lead [periplasm]

275. Lead (Pb+2) ABC transporter, periplasmatic
   ATP [cytoplasm] + Water [cytoplasm] + Lead [cytoplasm] -> ADP [cytoplasm] + proton [cytoplasm] + Lead [periplasm] + hydrogenphosphate [cytoplasm]

276. Protoheme diffusion extracellular to periplasm
   Protoheme [extracellular] <-> Protoheme [periplasm]

277. Heme transport via ABC system, periplasmatic
   ATP [cytoplasm] + Water [cytoplasm] + Protoheme [periplasm] -> ADP [cytoplasm] + proton [cytoplasm] + Protoheme [cytoplasm] + hydrogenphosphate [cytoplasm]

278. L-phenylalanine diffusion extracellular to periplasm
   L-phenylalanine [extracellular] <-> L-phenylalanine [periplasm]

279. L-phenylalanine reversible transport via proton symport, periplasmatic
   proton [periplasm] + L-phenylalanine [periplasm] <-> proton [cytoplasm] + L-phenylalanine [cytoplasm]

280. keto-phenylpyruvate diffusion extracellular to periplasm
   keto-phenylpyruvate [extracellular] <-> keto-phenylpyruvate [periplasm]

281. Phenylpyruvate transport in via proton symport reversible, periplasmatic
   proton [periplasm] + keto-phenylpyruvate [periplasm] <-> proton [cytoplasm] + keto-phenylpyruvate [cytoplasm]

282. Pimelate diffusion extracellular to periplasm
   Pimelate [extracellular] <-> Pimelate [periplasm]

283. pimelate transport via diffusion, reversible, periplasmatic
   Pimelate [periplasm] <-> Pimelate [cytoplasm]

284. phosphate transport via ABC system, periplasmatic
   ATP [cytoplasm] + Water [cytoplasm] + hydrogenphosphate [periplasm] -> ADP [cytoplasm] + proton [cytoplasm] + 2 hydrogenphosphate [cytoplasm]

285. PIt6b irreversible, periplasmatic
   proton [periplasm] + hydrogenphosphate [periplasm] -> proton [cytoplasm] + hydrogenphosphate [cytoplasm]

286. PIt7ir, periplasmatic
   3 Sodium [periplasm] + hydrogenphosphate [periplasm] -> 3 Sodium [cytoplasm] + hydrogenphosphate [cytoplasm]

287. hydrogenphosphate diffusion extracellular to periplasm
   hydrogenphosphate [extracellular] <-> hydrogenphosphate [periplasm]

288. (R)-Pantothenate diffusion extracellular to periplasm
   (R)-Pantothenate [extracellular] <-> (R)-Pantothenate [periplasm]

289. Pantothenate sodium symporter, periplasmatic
   Sodium [periplasm] + (R)-Pantothenate [periplasm] -> Sodium [cytoplasm] + (R)-Pantothenate [cytoplasm]

290. Propionate transport via proton symport reversible, periplasmatic
   proton [cytoplasm] + Propionate [cytoplasm] <-> proton [periplasm] + Propionate [periplasm]

291. propionate diffusion extracellular to periplasm
   Propionate [extracellular] <-> Propionate [periplasm]

292. Diphosphate export via proton symport, periplasmatic
   proton [cytoplasm] + Diphosphate [cytoplasm] -> proton [periplasm] + Diphosphate [periplasm]

293. Diphosphate diffusion extracellular to periplasm
   Diphosphate [extracellular] <-> Diphosphate [periplasm]

294. L-proline diffusion extracellular to periplasm
   L-proline [extracellular] <-> L-proline [periplasm]

295. Transport of Proline via Pat4, periplasmatic
   L-proline [periplasm] <-> L-proline [cytoplasm]

296. L-proline transport via ABC system, periplasmatic
   ATP [cytoplasm] + Water [cytoplasm] + L-proline [periplasm] -> ADP [cytoplasm] + proton [cytoplasm] + hydrogenphosphate [cytoplasm] + L-proline [cytoplasm]

297. L proline transport in via proton symport, periplasmatic
   proton [periplasm] + L-proline [periplasm] -> proton [cytoplasm] + L-proline [cytoplasm]

298. Na+/Proline-L Symporter, periplasmatic
   Sodium [periplasm] + L-proline [periplasm] -> Sodium [cytoplasm] + L-proline [cytoplasm]

299. Putrescine diffusion extracellular to periplasm
   Putrescine [extracellular] <-> Putrescine [periplasm]

300. Putrescine-ABC transport, periplasmatic, EC 3.6.3.31
   ATP [cytoplasm] + Water [cytoplasm] + Putrescine [periplasm] -> ADP [cytoplasm] + proton [cytoplasm] + hydrogenphosphate [cytoplasm] + Putrescine [cytoplasm]

301. putrescine transport in via proton symport, periplasmatic
   proton [periplasm] + Putrescine [periplasm] <-> proton [cytoplasm] + Putrescine [cytoplasm]

302. pyruvate diffusion extracellular to periplasm
   Pyruvate [extracellular] <-> Pyruvate [periplasm]

303. Ubiquinone-8 uptake via ABC transporter, periplasmatic
   ATP [cytoplasm] + Water [cytoplasm] + Ubiquinone-8 [periplasm] -> ADP [cytoplasm] + proton [cytoplasm] + hydrogenphosphate [cytoplasm] + Ubiquinone-8 [cytoplasm]

304. Ubiquinone-8 diffusion extracellular to periplasm
   Ubiquinone-8 [extracellular] <-> Ubiquinone-8 [periplasm]

305. Riboflavin diffusion extracellular to periplasm
   Riboflavin [extracellular] <-> Riboflavin [periplasm]

306. riboflavin transport in via proton symport reversible, periplasmatic
   proton [periplasm] + Riboflavin [periplasm] <-> proton [cytoplasm] + Riboflavin [cytoplasm]

307. D-ribose diffusion extracellular to periplasm
   D-ribose [extracellular] <-> D-ribose [periplasm]

308. D-ribose transport via ABC system, periplasmatic, EC 3.6.3.17
   ATP [cytoplasm] + Water [cytoplasm] + D-ribose [periplasm] -> ADP [cytoplasm] + proton [cytoplasm] + hydrogenphosphate [cytoplasm] + D-ribose [cytoplasm]

309. D-ribose transport out via ABC system, periplasmatic
   ATP [cytoplasm] + Water [cytoplasm] + D-ribose [cytoplasm] -> ADP [cytoplasm] + proton [cytoplasm] + hydrogenphosphate [cytoplasm] + D-ribose [periplasm]

310. Salicin diffusion extracellular to periplasm
   Salicin [extracellular] <-> Salicin [periplasm]

311. salicin transport via PEP:Pyr PTS, periplasmatic
   Phosphoenolpyruvate [cytoplasm] + Salicin [periplasm] -> Pyruvate [cytoplasm] + Salicin 6-phosphate [cytoplasm]

312. D-glucitol diffusion extracellular to periplasm
   D-glucitol [extracellular] <-> D-glucitol [periplasm]

313. D sorbitol transport via PEPPyr PTS, periplasmatic
   Phosphoenolpyruvate [cytoplasm] + D-glucitol [periplasm] -> Pyruvate [cytoplasm] + D-Sorbitol 6-phosphate [cytoplasm]

314. D-serine diffusion extracellular to periplasm
   D-serine [extracellular] <-> D-serine [periplasm]

315. d_Serine transport via proton symport, periplasmatic
   proton [periplasm] + D-serine [periplasm] <-> proton [cytoplasm] + D-serine [cytoplasm]

316. L-serine diffusion extracellular to periplasm
   L-serine [extracellular] <-> L-serine [periplasm]

317. Major Facilitator (Mfs) Tcdb:2.A.18.8.1, periplasmatic
   proton [periplasm] + L-serine [periplasm] -> proton [cytoplasm] + L-serine [cytoplasm]

318. Major Facilitator (Mfs) Tcdb:2.A.1.44.1, periplasmatic
   L-serine [periplasm] <-> L-serine [cytoplasm]

319. sulfate diffusion extracellular to periplasm
   sulfate [extracellular] <-> sulfate [periplasm]

320. sulfate transport in via proton symport, periplasmatic
   proton [periplasm] + sulfate [periplasm] <-> proton [cytoplasm] + sulfate [cytoplasm]

321. sulfate transport via ABC system, periplasmatic, EC 3.6.3.25
   ATP [cytoplasm] + Water [cytoplasm] + sulfate [periplasm] -> ADP [cytoplasm] + proton [cytoplasm] + hydrogenphosphate [cytoplasm] + sulfate [cytoplasm]

322. Spermidine diffusion extracellular to periplasm
   Spermidine [extracellular] <-> Spermidine [periplasm]

323. spermidine transport via ABC system, periplasmatic, EC 3.6.3.31
   ATP [cytoplasm] + Water [cytoplasm] + Spermidine [periplasm] -> ADP [cytoplasm] + proton [cytoplasm] + hydrogenphosphate [cytoplasm] + Spermidine [cytoplasm]

324. Succinate diffusion extracellular to periplasm
   Succinate [extracellular] <-> Succinate [periplasm]

325. succinate transport via proton symport (2 H), periplasmatic
   2 proton [periplasm] + Succinate [periplasm] -> 2 proton [cytoplasm] + Succinate [cytoplasm]

326. Succinate transport via diffusion, periplasmatic
   Succinate [cytoplasm] <-> Succinate [periplasm]

327. Sucrose diffusion extracellular to periplasm
   Sucrose [extracellular] <-> Sucrose [periplasm]

328. sucrose transport via PEP:Pyr PTS, periplasmatic
   Phosphoenolpyruvate [cytoplasm] + Sucrose [periplasm] -> Pyruvate [cytoplasm] + Sucrose 6-phosphate [cytoplasm]

329. sulfoacetate diffusion extracellular to periplasm
   sulfoacetate [extracellular] <-> sulfoacetate [periplasm]

330. sulfoacetate transport via ABC system, periplasmatic
   ATP [cytoplasm] + Water [cytoplasm] + sulfoacetate [periplasm] -> ADP [cytoplasm] + proton [cytoplasm] + hydrogenphosphate [cytoplasm] + sulfoacetate [cytoplasm]

331. Taurine diffusion extracellular to periplasm
   Taurine [extracellular] <-> Taurine [periplasm]

332. taurine transport via ABC system, periplasmatic, EC 3.6.3.36
   ATP [cytoplasm] + Water [cytoplasm] + Taurine [periplasm] -> ADP [cytoplasm] + proton [cytoplasm] + hydrogenphosphate [cytoplasm] + Taurine [cytoplasm]

333. Thiamin diffusion extracellular to periplasm
   Thiamin [extracellular] <-> Thiamin [periplasm]

334. thiamine transport via ABC system, periplasmatic
   ATP [cytoplasm] + Water [cytoplasm] + Thiamin [periplasm] -> ADP [cytoplasm] + proton [cytoplasm] + hydrogenphosphate [cytoplasm] + Thiamin [cytoplasm]

335. Thiamine Transport in via Proton Antiport, periplasmatic
   proton [cytoplasm] + Thiamin [periplasm] <-> proton [periplasm] + Thiamin [cytoplasm]

336. Trehalose diffusion extracellular to periplasm
   Trehalose [extracellular] <-> Trehalose [periplasm]

337. trehalose transport via PEP:Pyr PTS, periplasmatic, EC 2.7.1.69
   Phosphoenolpyruvate [cytoplasm] + Trehalose [periplasm] -> Pyruvate [cytoplasm] + alpha,alpha-Trehalose 6-phosphate [cytoplasm]

338. L-tryptophan diffusion extracellular to periplasm
   L-tryptophan [extracellular] <-> L-tryptophan [periplasm]

339. L-tryptophan reversible transport via proton symport, periplasmatic
   proton [periplasm] + L-tryptophan [periplasm] <-> proton [cytoplasm] + L-tryptophan [cytoplasm]

340. thiosulfate(2-) diffusion extracellular to periplasm
   thiosulfate(2-) [extracellular] <-> thiosulfate(2-) [periplasm]

341. thiosulfate transport via ABC system, periplasmatic, EC 3.6.3.25
   ATP [cytoplasm] + Water [cytoplasm] + thiosulfate(2-) [periplasm] -> ADP [cytoplasm] + proton [cytoplasm] + hydrogenphosphate [cytoplasm] + thiosulfate(2-) [cytoplasm]

342. tetradecanoate (n-C14:0) diffusion extracellular to periplasm
   tetradecanoate (n-C14:0) [extracellular] <-> tetradecanoate (n-C14:0) [periplasm]

343. Tetradecanoate transport via proton symport, periplasmatic
   proton [periplasm] + tetradecanoate (n-C14:0) [periplasm] -> proton [cytoplasm] + tetradecanoate (n-C14:0) [cytoplasm]

344. L-tyrosine diffusion extracellular to periplasm
   L-tyrosine [extracellular] <-> L-tyrosine [periplasm]

345. L-tyrosine reversible transport via proton symport, periplasmatic
   proton [periplasm] + L-tyrosine [periplasm] <-> proton [cytoplasm] + L-tyrosine [cytoplasm]

346. uracil diffusion extracellular to periplasm
   uracil [extracellular] <-> uracil [periplasm]

347. uracil transport in via proton symport, periplasmatic
   proton [periplasm] + uracil [periplasm] -> proton [cytoplasm] + uracil [cytoplasm]

348. Urea diffusion extracellular to periplasm
   Urea [extracellular] <-> Urea [periplasm]

349. Urea Transport via Facilitate Diffusion, periplasmatic
   Urea [periplasm] <-> Urea [cytoplasm]

350. L-valine diffusion extracellular to periplasm
   L-valine [extracellular] <-> L-valine [periplasm]

351. L-valine transport via ABC system, periplasmatic
   ATP [cytoplasm] + Water [cytoplasm] + L-valine [periplasm] -> ADP [cytoplasm] + proton [cytoplasm] + hydrogenphosphate [cytoplasm] + L-valine [cytoplasm]

352. L-valine reversible transport via proton symport, periplasmatic
   proton [periplasm] + L-valine [periplasm] <-> proton [cytoplasm] + L-valine [cytoplasm]

353. L-Valine Transport in via Sodium Symport, periplasmatic
   Sodium [periplasm] + L-valine [periplasm] -> Sodium [cytoplasm] + L-valine [cytoplasm]

354. Xanthine diffusion extracellular to periplasm
   Xanthine [extracellular] <-> Xanthine [periplasm]

355. xanthine transport in via proton symport, periplasmatic
   proton [periplasm] + Xanthine [periplasm] -> proton [cytoplasm] + Xanthine [cytoplasm]

Subsystem: Transport, periplasmatic